Lactobacillus parabuchneri strain FAM23279 (Tjmoutinho/Lactobacillus): Pentose phosphate pathway
Organism: Lentilactobacillus parabuchneri
13 reactions and 18 genes.
The model file names no subsystems; reactions are grouped by the subsystem or pathway that their identifiers have in BiGG, VMH, KEGG or MetaCyc, so a group may be only a fragment of its pathway.

1. ATP:D-ribose 5-phosphotransferase (rxn00772_c), EC 2.7.1.15
   ATP + D-Ribose <-> ADP + H+ + ribose-5-phosphate  (cytosol)
   Genes: 152331_._31_._peg_._226

2. ATP:D-ribose-5-phosphate diphosphotransferase (rxn00770_c), EC 2.7.6.1
   ATP + ribose-5-phosphate <-> AMP + H+ + PRPP  (cytosol)
   Genes: 152331_._31_._peg_._1746 or 152331_._31_._peg_._229

3. D-Ribose 1,5-phosphomutase (rxn00778_c), EC 5.4.2.2, 5.4.2.7
   Ribose 1-phosphate <-> ribose-5-phosphate  (cytosol)
   Genes: 152331_._31_._peg_._1661 or (152331_._31_._peg_._2008 or 152331_._31_._peg_._2471)

4. ATP:2-dehydro-3-deoxy-D-gluconate 6-phosphotransferase (rxn01123_c), EC 2.7.1.178, 2.7.1.45
   ATP + 2-keto-3-deoxygluconate <-> ADP + H+ + 2-Keto-3-deoxy-6-phosphogluconate  (cytosol)
   Genes: 152331_._31_._peg_._1294 or 152331_._31_._peg_._426

5. 2-Deoxy-D-ribose 1-phosphate 1,5-phosphomutase (rxn01986_c), EC 5.4.2.7
   deoxyribose-1-phosphate <-> deoxyribose-5-phosphate  (cytosol)
   Genes: 152331_._31_._peg_._1661

6. 2-deoxy-D-ribose-5-phosphate acetaldehyde-lyase (D-glyceraldehyde-3-phosphate-forming) (rxn00784_c), EC 4.1.2.4
   deoxyribose-5-phosphate <-> Acetaldehyde + Glyceraldehyde3-phosphate  (cytosol)
   Genes: 152331_._31_._peg_._1660

7. Deoxyribokinase (rxn01987_c), EC 2.7.1.15
   ADP + H+ + deoxyribose-5-phosphate <-> ATP + Thyminose  (cytosol)
   Genes: 152331_._31_._peg_._226

8. ATP:D-Gluconate 6-phosphotransferase (rxn01275_c), EC 2.7.1.12
   ATP + GLCN <-> ADP + H+ + 6-Phospho-D-gluconate  (cytosol)
   Genes: (152331_._31_._peg_._1231 or 152331_._31_._peg_._1683) or (152331_._31_._peg_._1231 or 152331_._31_._peg_._1683)

9. 6-Phospho-D-gluconate:NADP+ 2-oxidoreductase (decarboxylating) (rxn01115_c), EC 1.1.1.351, 1.1.1.44
   NADP + 6-Phospho-D-gluconate -> NADPH + CO2 + D-Ribulose5-phosphate  (cytosol)
   Genes: 152331_._31_._peg_._1168 or 152331_._31_._peg_._1218

10. D-Ribulose-5-phosphate 3-epimerase (rxn01116_c), EC 5.1.3.1
   D-Ribulose5-phosphate <-> D-Xylulose5-phosphate  (cytosol)
   Genes: 152331_._31_._peg_._2129

11. D-Xylulose 5-phosphate D-glyceraldehyde-3-phosphate-lyase (adding phosphate; acetyl-phosphate-forming) (rxn01187_c), EC 4.1.2.22, 4.1.2.9
   Phosphate + D-Xylulose5-phosphate -> H2O + Glyceraldehyde3-phosphate + Acetylphosphate  (cytosol)
   Genes: 152331_._31_._peg_._1192 or 152331_._31_._peg_._1361

12. beta-D-Glucose-6-phosphate:NADP+ 1-oxoreductase (rxn01975_c), EC 1.1.1.49
   NADP + beta-D-Glucose 6-phosphate <-> NADPH + H+ + 6-phospho-D-glucono-1-5-lactone  (cytosol)
   Genes: 152331_._31_._peg_._1169

13. 6-Phospho-D-glucono-1,5-lactone lactonohydrolase (rxn01476_c), EC 3.1.1.31
   H2O + 6-phospho-D-glucono-1-5-lactone -> H+ + 6-Phospho-D-gluconate  (cytosol)
   Genes: 152331_._31_._peg_._1341

Genes: 152331_._31_._peg_._226, 152331_._31_._peg_._1294, 152331_._31_._peg_._426, 152331_._31_._peg_._2129, 152331_._31_._peg_._1341, 152331_._31_._peg_._1661, 152331_._31_._peg_._1660, 152331_._31_._peg_._1746, 152331_._31_._peg_._229, 152331_._31_._peg_._1168, 152331_._31_._peg_._1218, 152331_._31_._peg_._1192, 152331_._31_._peg_._1361, 152331_._31_._peg_._1231, 152331_._31_._peg_._1683, 152331_._31_._peg_._1169, 152331_._31_._peg_._2008, 152331_._31_._peg_._2471